# Cardiolipin Biosynthesis CL(18:1(9Z)/20:2(11Z,14Z)/18:0/18:4(6Z,9Z,12Z,15Z)) (SMP0653717)

Organism: Rattus norvegicus
Category: Metabolite Pathway / Metabolic
Propagated by homology from SMP0215189

## Description
Cardiolipin (CL) is an important component of the inner mitochondrial membrane where it constitutes about 20% of the total lipid composition. It is essential for the optimal function of numerous enzymes that are involved in mitochondrial energy metabolism (Wikipedia). Cardiolipin biosynthesis occurs mainly in the mitochondria, but there also exists an alternative synthesis route for CDP-diacylglycerol that takes place in the endoplasmic reticulum. This second route may supplement this pathway. All membrane-localized enzymes are coloured dark green in the image. First, dihydroxyacetone phosphate (or glycerone phosphate) from glycolysis is used by the cytosolic enzyme glycerol-3-phosphate dehydrogenase [NAD(+)] to synthesize sn-glycerol 3-phosphate. Second, the mitochondrial outer membrane enzyme glycerol-3-phosphate acyltransferase esterifies an acyl-group to the sn-1 position of sn-glycerol 3-phosphate to form 1-acyl-sn-glycerol 3-phosphate (lysophosphatidic acid or LPA). Third, the enzyme 1-acyl-sn-glycerol-3-phosphate acyltransferase converts LPA into phosphatidic acid (PA or 1,2-diacyl-sn-glycerol 3-phosphate) by esterifying an acyl-group to the sn-2 position of the glycerol backbone. PA is then transferred to the inner mitochondrial membrane to continue cardiolipin synthesis. Fourth, magnesium-dependent phosphatidate cytidylyltransferase catalyzes the conversion of PA into CDP-diacylglycerol. Fifth, CDP-diacylglycerol--glycerol-3-phosphate 3-phosphatidyltransferase synthesizes phosphatidylglycerophosphate (PGP). Sixth, phosphatidylglycerophosphatase and protein-tyrosine phosphatase dephosphorylates PGP to form phosphatidylglycerol (PG). Last, cardiolipin synthase catalyzes the synthesis of cardiolipin by transferring a phosphatidyl group from a second CDP-diacylglycerol to PG. It requires a divalent metal cation cofactor.

## References
PMID 15057822, PMID 22673903, PMID 15489334, PMID 15632090